One subsystem of AGORA2 Staphylococcus aureus M1286, a genome-scale metabolic model of Staphylococcus aureus M1286, version 2.01: 7 reactions and 5 genes.

1. 5-aminosalicylic acid acetylation
   5-Aminosalicylic Acid (Mesalamine) [extracellular space] + Acetyl-CoA [cytosol] -> N-Acetyl-5-Aminosalicylic Acid [extracellular space] + Coenzyme A [cytosol]
   Genes: 1169273.3.2583_49.peg

2. Glycerone Phosphate Phosphohydrolase (Fostamatinib)
   O2 [extracellular space] + R788 (Fostamatinib) [extracellular space] -> Carbon dioxide [extracellular space] + proton [cytosol] + hydrogenphosphate [cytosol] + R406 [extracellular space]
   Genes: 1169273.3.2512.peg

3. Chloramphenicol Microbiota nitroreduction
   Chloramphenicol + proton + Nicotinamide adenine dinucleotide phosphate - reduced <-> Water + Nicotinamide adenine dinucleotide phosphate + Nitrosochloramphenicol  (cytosol)
   Genes: 1169273.3.2405.peg or 1169273.3.2406.peg

4. Clonazepam Microbiota nitroreduction
   Clonazepam + 3 proton + 3 Nicotinamide adenine dinucleotide phosphate - reduced <-> 7-Aminoclonazepam + 2 Water + 3 Nicotinamide adenine dinucleotide phosphate  (cytosol)
   Genes: 1169273.3.2405.peg or 1169273.3.2406.peg

5. Cytidine Deaminase (Gemcitabine)
   Gemcitabine + Water + proton -> 2,2-Difluorodeoxyuridine + Ammonium  (cytosol)
   Genes: 1169273.3.1456.peg

6. 5-aminosalicylic acid acetylation
   Acetyl-CoA [cytosol] + Isoniazid [extracellular space] <-> N-Acetylisoniazid [extracellular space] + Coenzyme A [cytosol]
   Genes: 1169273.3.2583_49.peg

7. Nitrazepam Microbiota nitroreduction
   3 proton + 3 Nicotinamide adenine dinucleotide phosphate - reduced + Nitrazepam, Benzalin, Neozepam <-> 7-Amino Nitrozepam + 2 Water + 3 Nicotinamide adenine dinucleotide phosphate  (cytosol)
   Genes: 1169273.3.2405.peg or 1169273.3.2406.peg

Subsystem: Drug metabolism